One subsystem of 1273103.0 (lanl/friendlyNets), a genome-scale metabolic model of Megasphaera sp. NM10: 7 reactions and 5 genes.
The model file names no subsystems; reactions are grouped by the subsystem or pathway that their identifiers have in BiGG, VMH, KEGG or MetaCyc, so a group may be only a fragment of its pathway.

reaction | equation | compartment | EC | gene rule | PMID
Propanoyl-CoA:carbon-dioxide ligase (ADP-forming) | Propionyl-CoA + ATP + H2CO3 -> D-methylmalonyl-CoA + ADP + Phosphate + H+ | cytosol | 6.4.1.3 | EPP18207.1 | -
L-Isoleucine:2-oxoglutarate aminotransferase | L-Isoleucine + 2-Oxoglutarate <-> 3MOP + L-Glutamate | cytosol | 2.6.1.42 | EPP14648.1 | -
L-Valine:2-oxoglutarate aminotransferase | L-Valine + 2-Oxoglutarate <-> L-Glutamate + 3-Methyl-2-oxobutanoate | cytosol | 2.6.1.42, 2.6.1.6 | EPP14648.1 | -
L-Leucine:2-oxoglutarate aminotransferase | 2-Oxoglutarate + L-Leucine <-> 4MOP + L-Glutamate | cytosol | 2.6.1.42, 2.6.1.6, 2.6.1.67 | EPP14648.1 | -
(S)-3-Hydroxyisobutyryl-CoA hydro-lyase | Methacrylyl-CoA + H2O <-> (S)-3-Hydroxyisobutyryl-CoA | cytosol | 4.2.1.17 | EPP17977.1 | -
(2S,3S)-3-Hydroxy-2-methylbutanoyl-CoA hydro-liase | 2-methyl-3-hydroxy-butyryl-CoA <-> Tiglyl-CoA + H2O | cytosol | 4.2.1.17 | EPP17977.1 | -
acetyl-CoA:propanoyl-CoA 2-C-acetyltransferase | Acetyl-CoA + Propionyl-CoA <-> 2-Methylacetoacetyl-CoA + CoA | cytosol | 2.3.1.16, 2.3.1.9 | EPP18287.1 or EPP18288.1 | -

Subsystem: Valine, leucine and isoleucine degradation